One subsystem of AGORA2 Escherichia coli ATCC 8739, a genome-scale metabolic model of Escherichia coli ATCC 8739, version 2.01: 20 reactions and 16 genes.

1. 1-deoxy-D-xylulose 5-phosphate synthase, EC 4.1.3.37
   Glyceraldehyde 3-phosphate + H+ + Pyruvate => CO2 + 1-deoxy-D-xylulose 5-phosphate  (cytosol)
   Genes: 481805.6.3431.peg

2. 1-deoxy-D-xylulose reductoisomerase, reversible, EC 1.1.1.267
   1-deoxy-D-xylulose 5-phosphate + H+ + NADPH <=> 2-C-methyl-D-erythritol 4-phosphate + NADP+  (cytosol)
   Genes: ECOLC_RS18740 or WP_000811922.1

3. 2-C-methyl-D-erythritol 4-phosphate cytidylyltransferase, EC 2.7.7.60
   2-C-methyl-D-erythritol 4-phosphate + CTP + H+ => 4-(cytidine 5-diphospho)-2-C-methyl-D-erythritol + Diphosphate  (cytosol)
   Genes: ECOLC_RS05150 or WP_000246138.1

4. 4-(cytidine 5-diphospho)-2-C-methyl-D-erythritol kinase, EC 2.7.1.148
   4-(cytidine 5-diphospho)-2-C-methyl-D-erythritol + ATP => 2-phospho-4-(cytidine 5-diphospho)-2-C-methyl-D-erythritol + ADP + H+  (cytosol)
   Genes: ECOLC_RS12965

5. 2-C-methyl-D-erythritol 2,4-cyclodiphosphate synthase, EC 4.6.1.12
   2-phospho-4-(cytidine 5-diphospho)-2-C-methyl-D-erythritol => 2-C-methyl-D-erythritol 2,4-cyclodiphosphate + CMP  (cytosol)
   Genes: ECOLC_RS05155 or WP_001219242.1

6. 2C-methyl-D-erythritol 2,4 cyclodiphosphate dehydratase, EC 1.17.7.1
   2-C-methyl-D-erythritol 2,4-cyclodiphosphate + NADH => 1-hydroxy-2-methyl-2-(E)-butenyl 4-diphosphate + H2O + NAD+  (cytosol)
   Genes: ECOLC_RS06245

7. 1-hydroxy-2-methyl-2-(E)-butenyl 4-diphosphate reductase (dmpp), EC 1.17.1.2
   1-hydroxy-2-methyl-2-(E)-butenyl 4-diphosphate + H+ + NADH => Dimethylallyl diphosphate + H2O + NAD+  (cytosol)
   Genes: WP_001166405.1 or ECOLC_RS19470

8. Dimethylallyl-diphosphate:aspulvinone-E dimethylallyltransferase
   Aspulvinone E + 2 Dimethylallyl diphosphate <=> Aspulvinone H + 2 Diphosphate  (cytosol)
   Genes: ECOLC_RS21435

9. 4-hydroxy-3-methylbut-2-enyl diphosphate reductase (NADP), reversible, EC 1.17.1.2
   1-hydroxy-2-methyl-2-(E)-butenyl 4-diphosphate + H+ + NADPH <=> Dimethylallyl diphosphate + H2O + NADP+  (cytosol)
   Genes: WP_001166405.1 or ECOLC_RS19470

10. dimethylallyl-diphosphate:leachianone-G 2-dimethylallyltransferase
   Dimethylallyl diphosphate + Leachianone G <=> Diphosphate + Sophoraflavanone G  (cytosol)
   Genes: ECOLC_RS20655

11. dimethylallyl-diphosphate:naringenin 8-dimethylallyltransferase
   Dimethylallyl diphosphate + Naringenin <=> Flavaprenin + Diphosphate  (cytosol)
   Genes: ECOLC_RS22030

12. 1-hydroxy-2-methyl-2-(E)-butenyl 4-diphosphate reductase (ipdp), EC 1.17.1.2
   1-hydroxy-2-methyl-2-(E)-butenyl 4-diphosphate + H+ + NADH => H2O + Isopentenyl diphosphate + NAD+  (cytosol)
   Genes: WP_001166405.1 or ECOLC_RS19470

13. geranylgeranyltranstransferase, EC 2.5.1.81
   2-trans,6-trans,10-trans-geranylgeranyl diphosphate(3-) + Isopentenyl diphosphate => all-trans-Pentaprenyl diphosphate + Diphosphate  (cytosol)
   Genes: ECOLC_RS02725

14. trans-pentaprenyltranstransferase, EC 2.5.1.90
   Isopentenyl diphosphate + all-trans-Pentaprenyl diphosphate => all-trans-Hexaprenyl diphosphate + Diphosphate  (cytosol)
   Genes: ECOLC_RS02725

15. trans-hexaprenyltranstransferase, EC 2.5.1.30
   all-trans-Hexaprenyl diphosphate + Isopentenyl diphosphate => all-trans-Heptaprenyl diphosphate + Diphosphate  (cytosol)
   Genes: ECOLC_RS02725

16. all-trans-Heptaprenyltransferase, EC 2.5.1.90
   all-trans-Heptaprenyl diphosphate + Isopentenyl diphosphate => all-trans-Octaprenyl diphosphate + Diphosphate  (cytosol)
   Genes: ECOLC_RS02725

17. prenyl transferase, EC 2.5.1.30
   Farnesyl diphosphate + 4 Isopentenyl diphosphate => all-trans-Heptaprenyl diphosphate + 4 Diphosphate  (cytosol)

18. isopentenyl-diphosphateNAD(P)+ oxidoreductase, EC 1.17.1.2
   1-hydroxy-2-methyl-2-(E)-butenyl 4-diphosphate + H+ + NADPH => H2O + Isopentenyl diphosphate + NADP+  (cytosol)
   Genes: WP_001166405.1 or ECOLC_RS19470

19. S-prenyl-L-cysteine:oxygen oxidoreductase
   H2O + O2 + Prenyl-L-cysteine => L-cysteine + Hydrogen peroxide + Prenal  (cytosol)
   Genes: WP_001295196.1

20. solanesyl-diphosphate:4-hydroxybenzoate nonaprenyltransferase
   4-hydroxybenzoate + all-trans-Nonaprenyl diphosphate; solanesyl diphosphate <=> Nonaprenyl-4-hydroxybenzoate + Diphosphate  (cytosol)
   Genes: ECOLC_RS21435

Genes: ECOLC_RS12965, ECOLC_RS21435, WP_001166405.1, ECOLC_RS19470, ECOLC_RS18740, WP_000811922.1, 481805.6.3431.peg, ECOLC_RS02725, ECOLC_RS20655, ECOLC_RS06245, ECOLC_RS05155, WP_001219242.1, ECOLC_RS05150, WP_000246138.1, ECOLC_RS22030, WP_001295196.1

Subsystem: Terpenoid backbone biosynthesis